matlab_r5 (LabFisUFV/lista-GEM): Monobactam biosynthesis
Organism: an organism or community that the file does not name
3 reactions and 4 genes.
The model file names no subsystems; reactions are grouped by the subsystem or pathway that their identifiers have in BiGG, VMH, KEGG or MetaCyc, so a group may be only a fragment of its pathway.

- ATP + L-aspartate => 4-phospho-L-aspartate + ADP in the cytoplasm. aspartate kinase (EC 2.7.2.4), encoded by ODQ76338.1. Included by getModelFromHomology
- 4-phospho-L-aspartate + H+ + NADPH => L-aspartate 4-semialdehyde + NADP(+) + phosphate in the cytoplasm. aspartate-semialdehyde dehydrogenase (EC 1.2.1.11), encoded by ODQ72485.1. Included by getModelFromHomology
- ATP + H+ + sulphate => 5'-adenylyl sulfate + diphosphate in the cytoplasm. sulfate adenylyltransferase (EC 2.7.7.4), encoded by ODQ75936.1 or ODQ75937.1. Included by getModelFromHomology